Naphthalene degradation in Ligilactobacillus animalis KCTC 3501 = DSM 20602
Subsystem of Lactobacillus animalis KCTC 3501 (Tjmoutinho/Lactobacillus), a genome-scale metabolic model of Ligilactobacillus animalis KCTC 3501 = DSM 20602. It holds 7 reactions and 6 genes.
The model file names no subsystems; reactions are grouped by the subsystem or pathway that their identifiers have in BiGG, VMH, KEGG or MetaCyc, so a group may be only a fragment of its pathway.

1. rxn04723, EC 1.2.1.-
   H2O + NAD + 3-Methylsalicylaldehyde ⇌ NADH + 2 H+ + 3-Methylsalicylate  (cytosol)
   Genes: 930942_._3_._peg_._907

2. (2-naphthyl)methanol:NAD+ oxidoreductase, EC 1.1.1.1
   NAD + (2-Naphthyl)methanol ⇌ NADH + H+ + 2-Naphthaldehyde  (cytosol)
   Genes: 930942_._3_._peg_._1302 or 930942_._3_._peg_._1303 or 930942_._3_._peg_._1441 or 930942_._3_._peg_._1466 or 930942_._3_._peg_._242

3. rxn04737, EC 1.2.1.-
   H2O + NAD + 2-Naphthaldehyde ⇌ NADH + 2 H+ + 2-Naphthoic acid  (cytosol)
   Genes: 930942_._3_._peg_._907

4. salicylaldehyde:NAD+ oxidoreductase, EC 1.2.1.-, 1.2.1.65
   H2O + NAD + Salicylaldehyde ⇌ NADH + 2 H+ + SALC  (cytosol)
   Genes: 930942_._3_._peg_._907

5. 1-hydroxymethylnaphthalene:NAD+ oxidoreductase, EC 1.1.1.1
   NAD + 1-Naphthalenemethanol ⇌ NADH + H+ + 1-Naphthaldehyde  (cytosol)
   Genes: 930942_._3_._peg_._1302 or 930942_._3_._peg_._1303 or 930942_._3_._peg_._1441 or 930942_._3_._peg_._1466 or 930942_._3_._peg_._242

6. rxn04727, EC 1.2.1.-
   H2O + NAD + 1-Naphthaldehyde ⇌ NADH + 2 H+ + 1-Naphthoic acid  (cytosol)
   Genes: 930942_._3_._peg_._907

7. rxn04744, EC 1.2.1.-
   H2O + NAD + 4-Hydroxymethylsalicylaldehyde ⇌ NADH + 2 H+ + 4-Hydroxymethylsalicylate  (cytosol)
   Genes: 930942_._3_._peg_._907

Genes: 930942_._3_._peg_._907, 930942_._3_._peg_._1302, 930942_._3_._peg_._1303, 930942_._3_._peg_._1441, 930942_._3_._peg_._1466, 930942_._3_._peg_._242